One subsystem of 1263003.0 (lanl/friendlyNets), a genome-scale metabolic model of Firmicutes bacterium CAG:129: 11 reactions and 4 genes.
The model file names no subsystems; reactions are grouped by the subsystem or pathway that their identifiers have in BiGG, VMH, KEGG or MetaCyc, so a group may be only a fragment of its pathway.

reaction | equation | compartment | EC | gene rule | PMID
L-Tyrosine:2-oxoglutarate aminotransferase | 2-Oxoglutarate + L-Tyrosine <-> p-hydroxyphenylpyruvate + L-Glutamate | cytosol | 2.6.1.1, 2.6.1.5, 2.6.1.57 | CCZ45377.1 or CCZ45711.1 or CCZ45695.1 or CCZ45466.1 | -
chorismate pyruvate-lyase (4-hydroxybenzoate-forming) | Chorismate -> 4-Hydroxybenzoate + Pyruvate | cytosol | 4.1.3.40 | - | -
all-trans-octaprenyl-diphosphate:4-hydroxybenzoate 3-octaprenyltransferase | 4-Hydroxybenzoate + Farnesylfarnesylgeraniol -> 3-Octaprenyl-4-hydroxybenzoate + PPi + H+ | cytosol | 2.5.1.-, 2.5.1.39 | - | -
Chorismate hydroxymutase | Chorismate -> Isochorismate | cytosol | 5.4.4.2, 5.4.99.6 | - | -
2-succinyl-5-enolpyruvyl-6-hydroxy-3-cyclohexene-1-carboxylate synthase | Isochorismate + 2-Oxoglutarate + H+ -> CO2 + 2-Succinyl-5-enolpyruvyl-6-hydroxy-3-cyclohexene-1-carboxylate | cytosol | 2.2.1.9 | - | -
2-succinyl-6-hydroxy-2,4-cyclohexadiene-1-carboxylate synthase | 2-Succinyl-5-enolpyruvyl-6-hydroxy-3-cyclohexene-1-carboxylate -> SHCHC + Pyruvate | cytosol | 4.2.99.20 | - | -
(1R,6R)-6-hydroxy-2-succinylcyclohexa-2,4-diene-1-carboxylate hydrolyase (2-succinylbenzoate-forming) | SHCHC -> H2O + Succinylbenzoate | cytosol | 4.2.1.113 | - | -
O-Succinylbenzoate:CoA ligase (AMP-forming) | Succinylbenzoate + ATP + CoA -> PPi + AMP + H+ + Succinylbenzoyl-CoA | cytosol | 6.2.1.26 | - | -
rxn03396 | 2-Octaprenyl-6-methoxyphenol + NADPH + O2 -> H2O + NADP + H+ + 2-Octaprenyl-6-methoxy-1,4-benzoquinone | cytosol | 1.14.13.- | - | -
rxn03397_c0 | 2-Octaprenyl-6-methoxy-1,4-benzoquinone + S-Adenosyl-L-methionine -> 2-Octaprenyl-3-methyl-6-methoxy-1,4-benzoquinone + S-Adenosyl-homocysteine + H+ | cytosol | 2.1.1.201 | - | -
2-Octaprenyl-3-methyl-6-methoxy-1,4-benzoquinone ,NADPH2:oxygen oxidoreductase | O2 + NADPH + H+ + 2-Octaprenyl-3-methyl-6-methoxy-1,4-benzoquinone -> 2-Octaprenyl-3-methyl-5-hydroxy-6-methoxy-1,4-benzoquinone + H2O + NADP | cytosol | 1.14.13.- | - | -

Subsystem: Ubiquinone and other terpenoid-quinone biosynthesis